One subsystem of Mada85 (Talon-Jost/SynCom), a genome-scale metabolic model of an organism or community that the file does not name: 13 reactions and 6 genes.

1. ATP:NAD+ 2'-phosphotransferase, EC 2.7.1.23
   ATP + NAD => H+ + ADP + NADP  (cytosol)
   Genes: gnl_DSMZ_unitig_0_quiver_consensus_1879751_1878864
   KEGG R00104; MetaNetX MNXR101882

2. Glycerone phosphate phosphohydrolase (alkaline optimum), EC 3.1.3.1
   H2O + Glycerone-phosphate => Phosphate + Glycerone  (cytosol)
   Genes: gnl_DSMZ_unitig_0_quiver_consensus_1934338_1933238 or gnl_DSMZ_unitig_0_quiver_consensus_2025921_2024389 or gnl_DSMZ_unitig_0_quiver_consensus_2923388_2924977
   KEGG R01010; MetaNetX MNXR95764

3. thiamin monophosphate phosphohydrolase, EC 3.1.3.1
   H2O + Thiamine phosphate => Phosphate + Thiamin  (cytosol)
   Genes: gnl_DSMZ_unitig_0_quiver_consensus_1934338_1933238 or gnl_DSMZ_unitig_0_quiver_consensus_2025921_2024389 or gnl_DSMZ_unitig_0_quiver_consensus_2923388_2924977
   KEGG R02135; MetaNetX MNXR104823

4. 4-Nitrophenyl phosphate phosphohydrolase, EC 3.1.3.1
   H2O + 4-Nitrophenyl phosphate => Phosphate + PNP  (cytosol)
   Genes: gnl_DSMZ_unitig_0_quiver_consensus_1934338_1933238 or gnl_DSMZ_unitig_0_quiver_consensus_2025921_2024389 or gnl_DSMZ_unitig_0_quiver_consensus_2923388_2924977
   KEGG R03024; MetaNetX MNXR107896

5. 2-Amino-4-hydroxy-6-(erythro-1,2,3-trihydroxypropyl) dihydropteridine triphosphate phosphohydrolase (alkaline optimum), EC 3.1.3.1
   3 H2O + 7,8-Dihydroneopterin 3'-triphosphate => 3 Phosphate + 2 H+ + Dihydroneopterin  (cytosol)
   Genes: gnl_DSMZ_unitig_0_quiver_consensus_1934338_1933238 or gnl_DSMZ_unitig_0_quiver_consensus_2025921_2024389 or gnl_DSMZ_unitig_0_quiver_consensus_2923388_2924977
   MetaNetX MNXR95665

6. NAD(P) transhydrogenase (periplasm), EC 7.1.1.1, 1.6.1.5
   NADH [cytosol] + NADP [cytosol] + 2 H+ [extracellular space] => 2 H+ [cytosol] + NAD [cytosol] + NADPH [cytosol]
   Genes: gnl_DSMZ_unitig_0_quiver_consensus_2828354_2826921 and gnl_DSMZ_unitig_0_quiver_consensus_2829932_2826924

7. NAD kinase (GTP), EC 2.7.1.23
   NAD + GTP => H+ + NADP + GDP  (cytosol)
   Genes: gnl_DSMZ_unitig_0_quiver_consensus_1879751_1878864

8. NAD kinase (dATP), EC 2.7.1.23
   NAD + dATP => H+ + NADP + dADP  (cytosol)
   Genes: gnl_DSMZ_unitig_0_quiver_consensus_1879751_1878864

9. NAD kinase (dGTP), EC 2.7.1.23
   NAD + dGTP => H+ + NADP + dGDP  (cytosol)
   Genes: gnl_DSMZ_unitig_0_quiver_consensus_1879751_1878864

10. NAD kinase (dCTP), EC 2.7.1.23
   NAD + dCTP => H+ + NADP + dCDP  (cytosol)
   Genes: gnl_DSMZ_unitig_0_quiver_consensus_1879751_1878864

11. NAD kinase (dTTP), EC 2.7.1.23
   NAD + TTP => H+ + NADP + dTDP  (cytosol)
   Genes: gnl_DSMZ_unitig_0_quiver_consensus_1879751_1878864

12. alkaline phosphatase, EC 3.1.3.1
   H2O + ethylphosphate => Phosphate + Ethanol  (cytosol)
   Genes: gnl_DSMZ_unitig_0_quiver_consensus_1934338_1933238 or gnl_DSMZ_unitig_0_quiver_consensus_2025921_2024389 or gnl_DSMZ_unitig_0_quiver_consensus_2923388_2924977

13. TRANS-RXN0-277.cp, EC 7.1.1.1, 1.6.1.5
   NADH [cytosol] + NADP [cytosol] + H+ [extracellular space] => H+ [cytosol] + NAD [cytosol] + NADPH [cytosol]
   Genes: gnl_DSMZ_unitig_0_quiver_consensus_2828354_2826921 and gnl_DSMZ_unitig_0_quiver_consensus_2829932_2826924

Genes: gnl_DSMZ_unitig_0_quiver_consensus_1879751_1878864, gnl_DSMZ_unitig_0_quiver_consensus_1934338_1933238, gnl_DSMZ_unitig_0_quiver_consensus_2025921_2024389, gnl_DSMZ_unitig_0_quiver_consensus_2923388_2924977, gnl_DSMZ_unitig_0_quiver_consensus_2828354_2826921, gnl_DSMZ_unitig_0_quiver_consensus_2829932_2826924

Subsystem: NAD phosphorylation and dephosphorylation